2-deoxy-D-ribose degradation II in an organism or community that the file does not name
Subsystem of output (mishakula-group/BioEMMA_article), a genome-scale metabolic model of an organism or community that the file does not name. It holds 21 reactions and 7 genes.

1. Succinyl-CoA:acetyl-CoA C-acyltransferase, EC 2.3.1.16, 2.3.1.9
   CoA + 3-Oxoadipyl-CoA -> Acetyl-CoA + Succinyl-CoA  (cytosol)
   Genes: BJKHBEAE_00895 or BJKHBEAE_00962 or BJKHBEAE_01083 or BJKHBEAE_03118 or BJKHBEAE_04013

2. Acetyl-CoA:acetyl-CoA C-acetyltransferase, EC 2.3.1.16, 2.3.1.9
   2 Acetyl-CoA <-> CoA + Acetoacetyl-CoA  (cytosol)
   Genes: BJKHBEAE_00895 or BJKHBEAE_00962 or BJKHBEAE_01083 or BJKHBEAE_03118 or BJKHBEAE_04013

3. acetyl-CoA:propanoyl-CoA 2-C-acetyltransferase, EC 2.3.1.16, 2.3.1.9
   Acetyl-CoA + Propionyl-CoA <-> CoA + 2-Methylacetoacetyl-CoA  (cytosol)
   Genes: BJKHBEAE_00895 or BJKHBEAE_00962 or BJKHBEAE_01083 or BJKHBEAE_03118 or BJKHBEAE_04013

4. butanoyl-CoA:acetyl-CoA C-butanoyltransferase, EC 2.3.1.16, 2.3.1.9
   Acetyl-CoA + Butyryl-CoA <-> CoA + 3-Oxohexanoyl-CoA  (cytosol)
   Genes: BJKHBEAE_00895 or BJKHBEAE_00962 or BJKHBEAE_01083 or BJKHBEAE_03118 or BJKHBEAE_04013

5. Octanoyl-CoA:acetyl-CoA C-acyltransferase, EC 2.3.1.16, 2.3.1.9
   Acetyl-CoA + Octanoyl-CoA <-> CoA + 3-Oxodecanoyl-CoA  (cytosol)
   Genes: BJKHBEAE_00895 or BJKHBEAE_00962 or BJKHBEAE_01083 or BJKHBEAE_03118 or BJKHBEAE_04013

6. myristoyl-CoA:acetylCoA C-myristoyltransferase, EC 2.3.1.16, 2.3.1.9
   Acetyl-CoA + Myristoyl-CoA <-> CoA + 3-Oxopalmitoyl-CoA  (cytosol)
   Genes: BJKHBEAE_00895 or BJKHBEAE_00962 or BJKHBEAE_01083 or BJKHBEAE_03118 or BJKHBEAE_04013

7. Decanoyl-CoA:acetyl-CoA C-acyltransferase, EC 2.3.1.16, 2.3.1.9
   Acetyl-CoA + Decanoyl-CoA <-> CoA + 3-Oxododecanoyl-CoA  (cytosol)
   Genes: BJKHBEAE_00895 or BJKHBEAE_00962 or BJKHBEAE_01083 or BJKHBEAE_03118 or BJKHBEAE_04013

8. Hexanoyl-CoA:acetyl-CoA C-acyltransferase, EC 2.3.1.16, 2.3.1.9
   Acetyl-CoA + Hexanoyl-CoA <-> CoA + 3-Oxooctanoyl-CoA  (cytosol)
   Genes: BJKHBEAE_00895 or BJKHBEAE_00962 or BJKHBEAE_01083 or BJKHBEAE_03118 or BJKHBEAE_04013

9. rxn03796, EC 2.3.1.16, 2.3.1.9
   CoA + Benzoyl acetyl-CoA <-> H+ + Acetyl-CoA + Benzoyl-CoA  (cytosol)
   Genes: BJKHBEAE_00895 or BJKHBEAE_00962 or BJKHBEAE_01083 or BJKHBEAE_03118 or BJKHBEAE_04013

10. Acyl-CoA:acetyl-CoA C-acyltransferase, EC 2.3.1.16, 2.3.1.9
   Acetyl-CoA + Acyl-CoA <-> CoA + 3-Oxoacyl-CoA  (cytosol)
   Genes: BJKHBEAE_00895 or BJKHBEAE_00962 or BJKHBEAE_01083 or BJKHBEAE_03118 or BJKHBEAE_04013

11. Lauroyl-CoA:acetyl-CoA C-acyltransferase, EC 2.3.1.16, 2.3.1.9
   Acetyl-CoA + Lauroyl-CoA <-> CoA + 3-Oxotetradecanoyl-CoA  (cytosol)
   Genes: BJKHBEAE_00895 or BJKHBEAE_00962 or BJKHBEAE_01083 or BJKHBEAE_03118 or BJKHBEAE_04013

12. rxn07681, EC 2.3.1.16, 2.3.1.9
   Acetyl-CoA + OPC6-CoA <-> CoA + 3-Oxo-OPC8-CoA  (cytosol)
   Genes: BJKHBEAE_00895 or BJKHBEAE_00962 or BJKHBEAE_01083 or BJKHBEAE_03118 or BJKHBEAE_04013

13. rxn07685, EC 2.3.1.16, 2.3.1.9
   Acetyl-CoA + OPC4-CoA <-> CoA + 3-Oxo-OPC6-CoA  (cytosol)
   Genes: BJKHBEAE_00895 or BJKHBEAE_00962 or BJKHBEAE_01083 or BJKHBEAE_03118 or BJKHBEAE_04013

14. rxn07689, EC 2.3.1.16, 2.3.1.9
   Acetyl-CoA + (+)-7-Isojasmonic acid CoA <-> CoA + 3-Oxo-OPC4-CoA  (cytosol)
   Genes: BJKHBEAE_00895 or BJKHBEAE_00962 or BJKHBEAE_01083 or BJKHBEAE_03118 or BJKHBEAE_04013

15. rxn07727, EC 2.3.1.16, 2.3.1.9
   Acetyl-CoA + (4Z,7Z,10Z,13Z,16Z,19Z)-Docosahexaenoyl-CoA <-> CoA + (6Z,9Z,12Z,15Z,18Z,21Z)-3-Oxotetracosahexa-6,9,12,15,18,21-enoyl-CoA  (cytosol)
   Genes: BJKHBEAE_00895 or BJKHBEAE_00962 or BJKHBEAE_01083 or BJKHBEAE_03118 or BJKHBEAE_04013

16. rxn07743, EC 2.3.1.16, 2.3.1.9
   Acetyl-CoA + (4Z,7Z,10Z,13Z,16Z)-Docosapentaenoyl-CoA <-> CoA + (6Z,9Z,12Z,15Z,18Z)-3-Oxotetracosapenta-6,9,12,15,18-enoyl-CoA  (cytosol)
   Genes: BJKHBEAE_00895 or BJKHBEAE_00962 or BJKHBEAE_01083 or BJKHBEAE_03118 or BJKHBEAE_04013

17. 7-methyl-3-oxo-6-octenoyl-CoA:acetyl-CoA C-acyltransferase, EC 2.3.1.16, 2.3.1.9
   CoA + 7-Methyl-3-oxo-6-octenoyl-CoA <-> Acetyl-CoA + 5-Methylhex-4-enoyl-CoA  (cytosol)
   Genes: BJKHBEAE_00895 or BJKHBEAE_00962 or BJKHBEAE_01083 or BJKHBEAE_03118 or BJKHBEAE_04013

18. 3-methylcrotonyl-CoA:acetyl-CoA C-acyltransferase, EC 2.3.1.16, 2.3.1.9
   CoA + 5-Methyl-3-oxo-4-hexenoyl-CoA <-> H+ + Acetyl-CoA + Dimethylacryloyl-CoA  (cytosol)
   Genes: BJKHBEAE_00895 or BJKHBEAE_00962 or BJKHBEAE_01083 or BJKHBEAE_03118 or BJKHBEAE_04013

19. acetyl-CoA C-acyltransferase, putative / 3-ketoacyl-CoA thiolase, putative, EC 2.3.1.16, 2.3.1.9
   CoA + 3alpha,7alpha-Dihydroxy-5beta-24-oxocholestanoyl-CoA -> Propionyl-CoA + Chenodeoxyglycocholoyl-CoA  (cytosol)
   Genes: BJKHBEAE_00895 or BJKHBEAE_00962 or BJKHBEAE_01083 or BJKHBEAE_03118 or BJKHBEAE_04013

20. ATP:(R)-glycerate 2-phosphotransferase, EC 2.7.1.165
   ATP + Glycerate -> H+ + ADP + 2-Phospho-D-glycerate  (cytosol)
   Genes: BJKHBEAE_01927 or BJKHBEAE_03834

21. 3-ketoacyl-CoA thiolase, EC 2.3.1.16, 2.3.1.9
   CoA + 3-Oxostearoyl-CoA -> H+ + Acetyl-CoA + Palmitoyl-CoA  (cytosol)
   Genes: BJKHBEAE_00895 or BJKHBEAE_00962 or BJKHBEAE_01083 or BJKHBEAE_03118 or BJKHBEAE_04013

Genes: BJKHBEAE_00895, BJKHBEAE_00962, BJKHBEAE_01083, BJKHBEAE_03118, BJKHBEAE_04013, BJKHBEAE_01927, BJKHBEAE_03834